927787.3 (emmamglass/ProbioticsAndWomensHealth): genome-scale metabolic model of Microbulbifer mangrovi
File 927787.3.sbml in the GitHub repository emmamglass/ProbioticsAndWomensHealth.

The model has 1369 reactions, 1501 metabolites and 1282 genes. Metabolites by compartment: cytosol 1459, extracellular 42.
The model file names no subsystems; reactions are grouped by the subsystem or pathway that their identifiers have in BiGG, VMH, KEGG or MetaCyc, so a group may be only a fragment of its pathway.

Subsystems (reactions, genes):
- Reactions with no subsystem: 104, 194
- Purine metabolism: 86, 111
- Pyrimidine metabolism: 48, 51
- Exchange and demand reactions: 43, 0
- Arginine and proline metabolism: 37, 52
- Transport: 37, 0
- Fatty acid biosynthesis: 35, 31
- Glycine, serine and threonine metabolism: 34, 46
- Cysteine and methionine metabolism: 27, 29
- Porphyrin and chlorophyll metabolism: 26, 34
- Glycerophospholipid metabolism: 25, 21
- Ubiquinone and other terpenoid-quinone biosynthesis: 24, 33
- Glycolysis / Gluconeogenesis: 24, 63
- Pentose phosphate pathway: 23, 34
- Phenylalanine metabolism: 22, 34
- Metabolism of xenobiotics by cytochrome P450: 22, 23
- Alanine, aspartate and glutamate metabolism: 21, 38
- Valine, leucine and isoleucine degradation: 21, 38
- Nicotinate and nicotinamide metabolism: 20, 29
- Phenylalanine, tyrosine and tryptophan biosynthesis: 19, 24
- Tryptophan metabolism: 19, 23
- Pentose and glucuronate interconversions: 19, 30
- Histidine metabolism: 18, 32
- Lipopolysaccharide biosynthesis: 18, 21
- Valine, leucine and isoleucine biosynthesis: 18, 13
- Fatty acid elongation: 18, 9
- Folate biosynthesis: 17, 19
- Fructose and mannose metabolism: 16, 20
- Tyrosine metabolism: 15, 18
- Pantothenate and CoA biosynthesis: 15, 18
- One carbon pool by folate: 14, 14
- Pyruvate metabolism: 14, 27
- Citrate cycle (TCA cycle): 13, 23
- Lysine biosynthesis: 13, 24
- Methane metabolism: 13, 20
- Amino sugar and nucleotide sugar metabolism: 12, 21
- Fatty Acid Degradation: 12, 41
- Benzoate degradation: 12, 15
- Chlorocyclohexane and chlorobenzene degradation: 12, 11
- Steroid hormone biosynthesis: 12, 3
- Vitamin B6 metabolism: 12, 11
- Glutathione metabolism: 11, 26
- Glyoxylate and dicarboxylate metabolism: 11, 28
- Riboflavin metabolism: 10, 9
- Terpenoid backbone biosynthesis: 10, 9
- Starch and sucrose metabolism: 10, 26
- Propanoate metabolism: 10, 13
- Galactose metabolism: 10, 22
- Nitrogen metabolism: 9, 15
- beta-Alanine metabolism: 9, 27
- Drug metabolism - other enzymes: 9, 11
- Thiamine metabolism: 9, 12
- Xylene degradation: 9, 3
- Limonene and pinene degradation: 9, 12
- Aminobenzoate degradation: 8, 10
- Drug metabolism - cytochrome P450: 8, 23
- Fluorobenzoate degradation: 8, 7
- Ascorbate and aldarate metabolism: 7, 16
- Geraniol degradation: 7, 6
- Sulfur metabolism: 7, 12
- Selenocompound metabolism: 7, 24
- Chloroalkane and chloroalkene degradation: 7, 18
- Toluene degradation: 7, 9
- Biotin metabolism: 7, 8
- Cyanoamino acid metabolism: 6, 18
- Glucosinolate biosynthesis: 6, 1
- Peptidoglycan biosynthesis: 6, 12
- Streptomycin biosynthesis: 6, 11
- Inositol phosphate metabolism: 6, 6
- Butanoate metabolism: 6, 8
- Glycerolipid metabolism: 6, 18
- Primary bile acid biosynthesis: 5, 4
- Steroid biosynthesis: 4, 2
- D-Glutamine and D-glutamate metabolism: 4, 6
- Sphingolipid metabolism: 4, 12
- Taurine and hypotaurine metabolism: 4, 8
- Arachidonic acid metabolism: 4, 5
- Styrene degradation: 3, 6
- Ether lipid metabolism: 3, 2
- fatty acid beta-oxidation II (peroxisome): 3, 16
- Phenylpropanoid biosynthesis: 3, 13
- Retinol metabolism: 3, 11
- Biosynthesis of unsaturated fatty acids: 3, 13
- Lysine degradation: 3, 6
- phytyl diphosphate biosynthesis: 3, 1
- Steroid degradation: 3, 4
- C5-Branched dibasic acid metabolism: 3, 3
- Nitrotoluene degradation: 3, 1
- Monoterpenoid biosynthesis: 3, 1
- alpha-Linolenic acid metabolism: 3, 1
- Caprolactam degradation: 2, 5
- Butirosin and neomycin biosynthesis: 2, 3
- Naphthalene degradation: 2, 10
- D-Alanine metabolism: 2, 2
- molybdenum cofactor biosynthesis: 2, 8
- Novobiocin biosynthesis: 2, 1
- Carbon fixation in photosynthetic organisms: 2, 2
- Aminoacyl-tRNA biosynthesis: 2, 4
- Synthesis and degradation of ketone bodies: 2, 3
- Bisphenol degradation: 1, 2
- Glycosphingolipid biosynthesis - ganglio series: 1, 5
- S-methyl-5'-thioadenosine degradation III: 1, 4
- superpathway of seleno-compound metabolism: 1, 2
- cyanate degradation: 1, 5
- pyruvate fermentation to acetate and lactate I: 1, 6
- unsaturated, even numbered fatty acid beta-oxidation: 1, 2
- Atrazine degradation: 1, 1
- Biosynthesis of type II polyketide backbone: 1, 1
- nylon-6 oligomer degradation: 1, 1
- rebeccamycin biosynthesis: 1, 8
- Carbon fixation pathways in prokaryotes: 1, 2
- Phosphonate and phosphinate metabolism: 1, 1
- Lipoic acid metabolism: 1, 2
- beta-alanine biosynthesis II: 1, 4
- Penicillin and cephalosporin biosynthesis: 1, 2
- sulfide oxidation III (persulfide dioxygenase): 1, 1
- superpathway of (Kdo)2-lipid A biosynthesis: 1, 1
- Tropane, piperidine and pyridine alkaloid biosynthesis: 1, 1
- superpathway of cytosolic glycolysis (plants), pyruvate dehydrogenase and TCA cycle: 1, 3
- gallate degradation II: 1, 1
- 4-hydroxyphenylacetate degradation: 1, 1
- glycerol degradation V: 1, 1
- citrate lyase activation: 1, 1
- Biosynthesis of siderophore group nonribosomal peptides: 1, 1
- enterobacterial common antigen biosynthesis: 1, 2
- Flavone and flavonol biosynthesis: 1, 1
- Ethylbenzene degradation: 1, 1
- Kdo transfer to lipid IVA III (Chlamydia): 1, 1
- Puromycin biosynthesis: 1, 1
- lactose degradation II: 1, 3
- Biosynthesis of ansamycins: 1, 1
- L-leucine degradation I: 1, 0
- L-lysine biosynthesis I: 1, 0
- iron reduction and absorption: 1, 0
- nitrite-dependent anaerobic methane oxidation: 1, 0

Biomass reaction Biomass Reaction: 0.4 Protein biosynthesis + 0.15 RNA transcription + 0.05 DNA replication + 0.05 Lipid + 0.2 Cofactor Pool + 20 H2O + 20 ATP => Biomass + 20 ADP + 20 Phosphate